YH_bin_26_pep (JianfengLiu1/Biohydrogen_GEMs_iMeta): Purine metabolism
Organism: an organism or community that the file does not name
7 reactions and 5 genes.
The model file names no subsystems; reactions are grouped by the subsystem or pathway that their identifiers have in BiGG, VMH, KEGG or MetaCyc, so a group may be only a fragment of its pathway.

1. DGTP:pyruvate 2-O-phosphotransferase, cytosol (AGPOP), EC 2.7.1.40
   DGDP + H+ + Phosphoenolpyruvate => DGTP + Pyruvate  (cytosol)
   Genes: YH_bin_26_GM001927

2. AP3S
   ADP + ATP + 4 H+ => P1,P3-Bis(5-adenosyl) triphosphate + Diphosphate  (cytosol)
   Genes: YH_bin_26_GM000169

3. TPHAP
   H2O + P1,P3-Bis(5-adenosyl) triphosphate => ADP + AMP + 5 H+  (cytosol)

4. Deoxyguanosine kinase (DGNSK), EC 2.7.1.113, 2.7.1.145, 2.7.1.74
   ATP + Deoxyguanosine => ADP + DGMP + H+  (cytosol)
   Genes: YH_bin_26_GM000554

5. Ribosylpyrimidine nucleosidase (GNNUC), EC 3.2.2.1, 3.2.2.8
   Guanosine + H2O => Guanine + D-Ribose  (cytosol)

6. Nucleoside diphosphate kinase  ATPIDP (NDPK9), EC 2.7.4.6
   ATP + IDP <=> ADP + ITP  (cytosol)
   Genes: YH_bin_26_GM000381 or YH_bin_26_GM001259

7. DATP:pyruvate O2-phosphotransferase Purine metabolism EC:2.7.1.40 (r0280)
   DADP + H+ + Phosphoenolpyruvate => DATP + Pyruvate  (cytosol)
   Genes: YH_bin_26_GM001927

Genes: YH_bin_26_GM001927, YH_bin_26_GM000169, YH_bin_26_GM000554, YH_bin_26_GM000381, YH_bin_26_GM001259